A KEGG organism pathway
Organism: Streptococcus pneumoniae SPNA45 (serotype 3) (Prokaryotes > Bacteria > Bacilli > Streptococcus)
Derived from the reference map by orthology, which does not show that the pathway is active here.

Reactions
* L-Selenocysteine => L-Alanine + Hydrogen selenide. L-Selenocysteine + Reduced acceptor <=> Hydrogen selenide + L-Alanine + Acceptor (R03599, EC 4.4.1.16). Catalysed by cysteine desulfurase / selenocysteine lyase: csdB (SPNA45_01178).
* L-Selenocysteine => L-Selenocystathionine. O-Phosphorylhomoserine + L-Selenocysteine <=> L-Selenocystathionine + Orthophosphate (R04944, EC 2.5.1.48). Catalysed by cystathionine gamma-synthase: SPNA45_00695.
* L-Selenocystathionine => Selenohomocysteine. L-Selenocystathionine + H2O <=> Selenohomocysteine + Ammonia + Pyruvate (R04941, EC 4.4.1.13). Catalysed by cysteine-S-conjugate beta-lyase: SPNA45_00696.
* Selenohomocysteine => L-Selenomethionine. Selenohomocysteine + 5-Methyltetrahydropteroyltri-L-glutamate <=> L-Selenomethionine + Tetrahydropteroyltri-L-glutamate (R09365, EC 2.1.1.14). Catalysed by 5-methyltetrahydropteroyltriglutamate--homocysteine methyltransferase: metE (SPNA45_01513).
* L-Selenomethionine => Selenomethionyl-tRNA(Met). ATP + L-Selenomethionine + tRNA(Met) <=> AMP + Diphosphate + Selenomethionyl-tRNA(Met) (R04773, EC 6.1.1.10). Catalysed by methionyl-tRNA synthetase: metG (SPNA45_01111).
* L-Selenocysteine => L-Selenocystathionine. O-Succinyl-L-homoserine + L-Selenocysteine <=> L-Selenocystathionine + Succinate (R04946, EC 2.5.1.48). Catalysed by cystathionine gamma-synthase: SPNA45_00695.
* Selenite => Hydrogen selenide. Hydrogen selenide + 3 NADP+ + 3 H2O <=> Selenite + 3 NADPH + 5 H+ (R03596, EC 1.8.1.9). Catalysed by thioredoxin reductase (NADPH): SPNA45_00755.
* Methylselenic acid => Methaneselenol. 2 NADPH + 2 H+ + Methylselenic acid <=> 2 NADP+ + 2 H2O + Methaneselenol (R09372, EC 1.8.1.9). Catalysed by thioredoxin reductase (NADPH): SPNA45_00755.

Name of this pathway: Selenocompound metabolism - Streptococcus pneumoniae SPNA45 (serotype 3)
KEGG pathway snu00450
Class: Metabolism > Metabolism of other amino acids
